AGORA2 Prevotella melaninogenica ATCC 25845: Pyruvate metabolism
Organism: Prevotella melaninogenica ATCC 25845
11 reactions and 11 genes.
Reactions are grouped by the subsystem they have in other AGORA2 strains.

- Acetate + ATP <=> Acetyl phosphate + ADP in the cytoplasm. acetate kinase (EC 2.7.2.1), encoded by g.2241.peg.613.
- Acetyl-CoA + hydrogenphosphate <=> Acetyl phosphate + Coenzyme A in the cytoplasm. phosphotransacetylase (EC 2.3.1.8), encoded by g.2241.peg.696.
- butanol + Nicotinamide adenine dinucleotide <=> Butanal + proton + Nicotinamide adenine dinucleotide - reduced in the cytoplasm. alcohol dehydrogenase (butanol) (EC 1.1.1.-), encoded by unknown gene and g.2241.peg.10.
- Water + (R)-S-lactoylglutathionate(1-) => Reduced glutathione + proton + D-lactate in the cytoplasm. Hydroxyacylglutathione Hydrolase (EC 3.1.2.6), encoded by g.2241.peg.420.
- 2 Ferricytochrome c + D-lactate => 2 Ferrocytochrome C + 2 proton + Pyruvate in the cytoplasm. D-Lactate dehydrogenase irreversible (EC 1.1.2.4, 1.1.2.5), encoded by g.2241.peg.2193.
- D-lactate + Nicotinamide adenine dinucleotide <=> proton + Nicotinamide adenine dinucleotide - reduced + Pyruvate in the cytoplasm. D-Lactate Dehydrogenase (EC 1.1.1.28), encoded by g.2241.peg.2193 or g.2241.peg.2193.
- Coenzyme A + Pyruvate => Acetyl-CoA + Formate in the cytoplasm. pyruvate formate lyase (EC 2.3.1.54), encoded by g.2241.peg.1691 or g.2241.peg.378 or g.2241.peg.1614.
- Acetyl-CoA + Carbon dioxide + Reduced ferredoxin <=> Coenzyme A + Oxidized ferredoxin + proton + Pyruvate in the cytoplasm. Pyruvate-flavodoxin oxidoreductase (EC 1.2.7.-) (EC 1.2.7.1), encoded by g.2241.peg.1273.
- D-lactate + Ubiquinone-8 => Pyruvate + Ubiquinol-8 in the cytoplasm. D-lactate dehydrogenase (EC 1.1.2.4), encoded by g.2241.peg.2193.
- L-lactate => Acetaldehyde + Formate in the cytoplasm. S lactate acetaldehyde lyase formate forming, encoded by g.2241.peg.1586.
- L-malate + Nicotinamide adenine dinucleotide phosphate => Carbon dioxide + Nicotinamide adenine dinucleotide phosphate - reduced + Pyruvate in the cytoplasm. Malic Enzyme (NADP) (EC 1.1.1.40), encoded by g.2241.peg.2.